Selenoamino acid metabolism in Homo sapiens
Subsystem of Generic genome-scale metabolic model of Homo sapiens (vttresearch/Comp2GPR), a genome-scale metabolic model of Homo sapiens. It holds 14 reactions and 17 genes.
The model file names no subsystems; reactions are grouped by the subsystem or pathway that their identifiers have in BiGG, VMH, KEGG or MetaCyc, so a group may be only a fragment of its pathway.

1. Methionine Synthase (MAR04011), EC 2.1.1.13
   5-methyl-THF + selenohomocysteine → H+ + selenomethionine + THF  (nucleus)

2. Methionine Synthase (MAR04013), EC 2.1.1.13
   5-methyl-THF + selenohomocysteine → H+ + selenomethionine + THF  (endoplasmic reticulum)

3. Flavin-Containing Monooxygenase (MAR04009), EC 1.14.13.8
   H+ + NADPH + O2 + selenomethionine → H2O + NADP+ + selenomethionine-se-oxide  (endoplasmic reticulum)
   Genes: FMO3 or FMO1 or FMO4 or FMO2 or FMO5

4. ATP:selenate adenylyltransferase (MAR07128), EC 2.7.7.4
   ATP + H+ + selenate → adenylylselenate + PPi  (cytosol)

5. ATP:adenylylsulfate 3'-phosphotransferase (MAR07129), EC 2.7.1.25
   adenylylselenate + ATP → 3-phosphoadenylylselenate + ADP + H+  (cytosol)
   Genes: PAPSS1 or PAPSS2

6. Selenocystathionine Lysteine-lyase (deaminating) (MAR07134), EC 4.4.1.1
   H2O + selenocystathionine ⇌ 2-oxobutyrate + H+ + NH3 + selenocysteine  (cytosol)
   Genes: CTH

7. L-selenocysteine selenide-lyase (L-alanine-forming) (MAR07133), EC 4.4.1.16
   alanine + H+ + pyridoxal-phosphate + selenide ⇌ pyridoxine-phosphate + selenocysteine  (cytosol)
   Genes: SCLY

8. selenocysteine lyase (dithiothreitol) (MAR09540), EC 4.4.1.16
   dithiothreitol + selenocysteine → alanine + H+ + oxidized dithiothreitol + selenide  (cytosol)
   Genes: SCLY

9. ATP:selenide, water phosphotransferase (MAR07132), EC 2.7.9.3
   ATP + H2O + selenide → AMP + Pi + selenophosphate  (cytosol)
   Genes: SEPHS1 or SEPHS2

10. L-Serine hydro-lyase (adding homocysteine) (MAR07135), EC 4.2.1.22
   H2O + selenocystathionine → selenohomocysteine + serine  (cytosol)
   Genes: CBS

11. Se-Adenosylselenohomocysteine hydrolase (MAR07136), EC 3.13.2.1
   H2O + se-adenosyl-L-selenohomocysteine ⇌ adenosine + selenohomocysteine  (cytosol)
   Genes: AHCY or AHCYL2

12. ATP:L-selenomethione S-adenosyltransferase (MAR07139), EC 2.5.1.6
   ATP + H2O + selenomethionine ⇌ Pi + PPi + se-adenosylselenomethionine  (cytosol)
   Genes: MAT2B or MAT1A or MAT2A

13. transport of se-adenosylselenomethionine (cytosol to nucleus) (MAR08638)
   se-adenosylselenomethionine [cytosol] ⇌ se-adenosylselenomethionine [nucleus]

14. transport of se-adenosyl-L-selenohomocysteine (cytosol to nucleus) (MAR08642)
   se-adenosyl-L-selenohomocysteine [cytosol] ⇌ se-adenosyl-L-selenohomocysteine [nucleus]

Genes: FMO3, FMO1, FMO4, FMO2, FMO5, PAPSS1, PAPSS2, SEPHS1, SEPHS2, SCLY, CTH, CBS, AHCY, AHCYL2, MAT2B, MAT1A, MAT2A